One subsystem of AGORA2 Escherichia coli 174750, a genome-scale metabolic model of Escherichia coli 174750, version 2.01: 6 reactions and 5 genes.

1. CMP-N-acetylneuraminate:alpha-N-acetylneuraminyl-2,3-beta-D-galactoside alpha-2,8-N-acetylneuraminyltransferase
   CMP-N-acetyl-beta-neuraminate(2-) + alpha-N-acetylneuraminosyl-(2->3)-beta-D-galactosyl-(1->4)-beta-D-glucosylceramide(1-) <-> CMP + GD3 + H+  (cytosol)
   Genes: EC174750_RS20020

2. CMP-N-acetylneuraminate:alpha-N-acetylneuraminyl-2,3-beta-D-galactoside alpha-2,8-N-acetylneuraminyltransferase
   alpha-N-Acetylneuraminyl-2,3-beta-D-galactosyl-R + CMP-N-acetyl-beta-neuraminate(2-) <-> alpha-N-Acetylneuraminyl-2,8-alpha-N-acetylneuraminyl-2,3-beta-D- galactosyl-R + CMP + H+  (cytosol)
   Genes: EC174750_RS20020

3. Acylneuraminyl hydrolase
   N-acetylneuraminate + GT1b <-> GQ1 + H2O  (cytosol)
   Genes: WP_000871504.1

4. Acylneuraminyl hydrolase
   N-acetylneuraminate + D-galactosyl-N-acylsphingosine + H+ <-> N-Acetylneuraminyl-Galactosylceramide + H2O  (cytosol)
   Genes: WP_000871504.1

5. D-Galactosyl-N-acetyl-D-galactosaminyl-(N-acetylneuraminyl)-D- galactosyl-D-glucosylceramide galactohydrolase
   ganglioside GM1 + H2O <-> N-Acetyl-D-galactosaminyl-1,4-beta-N-acetylneuraminyl-2,3-alpha-D- galactosyl-1,4-beta-D-glucosylceramide + D-Galactose  (cytosol)
   Genes: EC174750_RS20385

6. UDP-alpha-D-galactose:D-galactosyl-(1->4)-beta-D-glucosyl-R 3-beta-galactosyltransferase
   D-Galactosyl-1,4-beta-D-glucosyl-R + UDP-D-galactose(2-) <-> D-Galactosyl-1,3-beta-D-galactosyl-1,4-beta-D-glucosyl-R + H+ + UDP  (cytosol)
   Genes: EC174750_RS20985 or WP_000139654.1

Subsystem: N-glycan degradation